# Metabolic pathways - Pseudomonas putida DLL-E4 (part 6 of 10)
KEGG pathway ppud01100
Organism: Pseudomonas putida DLL-E4 (Prokaryotes > Bacteria > other Gammaproteobacteria > Pseudomonas)
Projected from a reference pathway through KEGG orthologs, so not all of it need apply to this organism.

Trehalose biosynthesis, D-glucose-1P => trehalose (module M00565, partly present):
(5) Maltodextrin <=> 1-alpha-D-[(1->4)-alpha-D-Glucosyl](n-1)-alpha-D-glucopyranoside (R01824, EC 5.4.99.15). Catalysed by (1->4)-alpha-D-glucan 1-alpha-D-glucosylmutase: DW66_3904.
(6) 1-alpha-D-[(1->4)-alpha-D-Glucosyl](n-1)-alpha-D-glucopyranoside <=> alpha,alpha-Trehalose. 1-alpha-D-[(1->4)-alpha-D-Glucosyl](n-1)-alpha-D-glucopyranoside + H2O <=> alpha,alpha-Trehalose + Maltodextrin (R11256, EC 3.2.1.141). Catalysed by maltooligosyltrehalose trehalohydrolase: DW66_3902.

ADP-LDmanHep biosynthesis, sedoheptulose-7P => ADP-LDmanHep (module M00064, partly present):
(1) Sedoheptulose 7-phosphate <=> D-glycero-beta-D-manno-Heptose 7-phosphate (R05645, EC 5.3.1.28). Catalysed by D-sedoheptulose 7-phosphate isomerase: DW66_4759.
(2) D-glycero-beta-D-manno-Heptose 7-phosphate <=> D-glycero-beta-D-manno-Heptose 1,7-bisphosphate. ATP + D-glycero-beta-D-manno-Heptose 7-phosphate <=> ADP + D-glycero-beta-D-manno-Heptose 1,7-bisphosphate (R05646, EC 2.7.1.167). Catalysed by D-beta-D-heptose 7-phosphate kinase / D-beta-D-heptose 1-phosphate adenosyltransferase: DW66_5165.
(3) D-glycero-beta-D-manno-Heptose 1,7-bisphosphate <=> D-glycero-beta-D-manno-Heptose 1-phosphate. D-glycero-beta-D-manno-Heptose 1,7-bisphosphate + H2O <=> D-glycero-beta-D-manno-Heptose 1-phosphate + Orthophosphate (R05647, EC 3.1.3.82). Catalysed by D-glycero-D-manno-heptose 1,7-bisphosphate phosphatase: DW66_0034.
(4) D-glycero-beta-D-manno-Heptose 1-phosphate <=> ADP-D-glycero-beta-D-manno-heptose. ATP + D-glycero-beta-D-manno-Heptose 1-phosphate <=> Diphosphate + ADP-D-glycero-beta-D-manno-heptose (R05644, EC 2.7.7.70). Catalysed by D-beta-D-heptose 7-phosphate kinase / D-beta-D-heptose 1-phosphate adenosyltransferase: DW66_5165.
(5) ADP-D-glycero-beta-D-manno-heptose <=> ADP-L-glycero-beta-D-manno-heptose. Reaction R05176. No gene is listed for this step.

Pantothenate biosynthesis, valine/L-aspartate => pantothenate (module M00119, partly present):
(1) L-Valine <=> 3-Methyl-2-oxobutanoic acid. Reaction R01214 (DW66_2831), as in step 5 of module M00019.
(2) 3-Methyl-2-oxobutanoic acid <=> 2-Dehydropantoate. 5,10-Methylenetetrahydrofolate + 3-Methyl-2-oxobutanoic acid + H2O <=> Tetrahydrofolate + 2-Dehydropantoate (R01226, EC 2.1.2.11). Catalysed by 3-methyl-2-oxobutanoate hydroxymethyltransferase: DW66_4935.
(3) 2-Dehydropantoate <=> (R)-Pantoate. (R)-Pantoate + NADP+ <=> 2-Dehydropantoate + NADPH + H+ (R02472, EC 1.1.1.169). Catalysed by 2-dehydropantoate 2-reductase: DW66_2157, DW66_2566, DW66_4732.
(4) New starting compound: L-Aspartate <=> beta-Alanine. Reaction R00489. No gene is listed for this step.
(5) (R)-Pantoate + beta-Alanine <=> Pantothenate. ATP + (R)-Pantoate + beta-Alanine <=> AMP + Diphosphate + Pantothenate (R02473, EC 6.3.2.1). Catalysed by pantoate--beta-alanine ligase: DW66_4936.

Purine degradation, xanthine => urea (module M00546, partly present):
(1) Xanthine <=> Urate. Reaction R02103 (DW66_4109, DW66_4110), as in step 7 of module M00958.
(2) Urate <=> 5-Hydroxyisourate. Reaction R02106 or R09514. No gene is listed for this step.
(3) 5-Hydroxyisourate <=> 5-Hydroxy-2-oxo-4-ureido-2,5-dihydro-1H-imidazole-5-carboxylate. 5-Hydroxyisourate + H2O <=> 5-Hydroxy-2-oxo-4-ureido-2,5-dihydro-1H-imidazole-5-carboxylate (R06601, EC 3.5.2.17). Catalysed by 5-hydroxyisourate hydrolase: DW66_4117.
(4) 5-Hydroxy-2-oxo-4-ureido-2,5-dihydro-1H-imidazole-5-carboxylate <=> (S)-Allantoin. 5-Hydroxy-2-oxo-4-ureido-2,5-dihydro-1H-imidazole-5-carboxylate <=> (S)-Allantoin + CO2 (R06604, EC 4.1.1.97). Catalysed by 2-oxo-4-hydroxy-4-carboxy-5-ureidoimidazoline decarboxylase: DW66_4119.
(5) (S)-Allantoin <=> Allantoate. (S)-Allantoin + H2O <=> Allantoate (R02425, EC 3.5.2.5). Catalysed by allantoinase: DW66_2030, DW66_4118.
(6) Allantoate <=> Urea. Reaction R02422. No gene is listed for this step.

C10-C20 isoprenoid biosynthesis, bacteria (module M00364, partly present):
(1) Dimethylallyl diphosphate + Isopentenyl diphosphate <=> Geranyl diphosphate. Dimethylallyl diphosphate + Isopentenyl diphosphate <=> Diphosphate + Geranyl diphosphate (R01658, EC 2.5.1.1). Catalysed by geranylgeranyl diphosphate synthase, type II: DW66_0537.
(2) Geranyl diphosphate + Isopentenyl diphosphate <=> trans,trans-Farnesyl diphosphate. Geranyl diphosphate + Isopentenyl diphosphate <=> Diphosphate + trans,trans-Farnesyl diphosphate (R02003, EC 2.5.1.10). Catalysed by geranylgeranyl diphosphate synthase, type II: DW66_0537.
(3) trans,trans-Farnesyl diphosphate + Isopentenyl diphosphate <=> Geranylgeranyl diphosphate. trans,trans-Farnesyl diphosphate + Isopentenyl diphosphate <=> Diphosphate + Geranylgeranyl diphosphate (R02061, EC 2.5.1.29). Catalysed by geranylgeranyl diphosphate synthase, type II: DW66_0537.

GABA biosynthesis, prokaryotes, putrescine => GABA (module M00136, partly present):
(1) Putrescine <=> gamma-L-Glutamylputrescine. Reaction R07414. No gene is listed for this step.
(2) gamma-L-Glutamylputrescine <=> gamma-Glutamyl-gamma-aminobutyraldehyde. gamma-L-Glutamylputrescine + H2O + Oxygen <=> gamma-Glutamyl-gamma-aminobutyraldehyde + Ammonia + Hydrogen peroxide (R07415, EC 1.4.3.-). Catalysed by gamma-glutamylputrescine oxidase: DW66_2269, DW66_3039, DW66_4332, DW66_5695.
(3) gamma-Glutamyl-gamma-aminobutyraldehyde <=> 4-(L-gamma-Glutamylamino)butanoate. gamma-Glutamyl-gamma-aminobutyraldehyde + NAD+ + H2O <=> 4-(L-gamma-Glutamylamino)butanoate + NADH + H+ (R07417, EC 1.2.1.99). Catalysed by 4-(gamma-glutamylamino)butanal dehydrogenase: DW66_2399. Alternatively: gamma-Glutamyl-gamma-aminobutyraldehyde + NADP+ + H2O <=> 4-(L-gamma-Glutamylamino)butanoate + NADPH + H+ (R07418, EC 1.2.1.99). Catalysed by 4-(gamma-glutamylamino)butanal dehydrogenase: DW66_2399.
(4) 4-(L-gamma-Glutamylamino)butanoate <=> 4-Aminobutanoate. Reaction R07419. No gene is listed for this step.

C1-unit interconversion, prokaryotes (module M00140, partly present):
(1) Tetrahydrofolate <=> 5,10-Methylenetetrahydrofolate. Reaction R00945 (DW66_0326, DW66_0675), as in step 4 of module M00975.
(2) 5,10-Methylenetetrahydrofolate <=> 5,10-Methenyltetrahydrofolate. 5,10-Methylenetetrahydrofolate + NADP+ <=> 5,10-Methenyltetrahydrofolate + NADPH (R01220, EC 1.5.1.5). Catalysed by methylenetetrahydrofolate dehydrogenase (NADP+) / methenyltetrahydrofolate cyclohydrolase: DW66_2129, DW66_3691.
(3) 5,10-Methenyltetrahydrofolate <=> 10-Formyltetrahydrofolate. 5,10-Methenyltetrahydrofolate + H2O <=> 10-Formyltetrahydrofolate + H+ (R01655, EC 3.5.4.9). Catalysed by methylenetetrahydrofolate dehydrogenase (NADP+) / methenyltetrahydrofolate cyclohydrolase: DW66_2129, DW66_3691.
(4) 10-Formyltetrahydrofolate <=> Tetrahydrofolate. Reaction R00943. No gene is listed for this step.

Isoleucine biosynthesis, pyruvate => 2-oxobutanoate (module M00535, partly present):
(1) Pyruvate <=> (R)-2-Methylmalate. Reaction R07399. No gene is listed for this step.
(2) (R)-2-Methylmalate <=> 2-Methylmaleate. (R)-2-Methylmalate <=> 2-Methylmaleate + H2O (R03896, EC 4.2.1.35). Catalysed by 3-isopropylmalate/(R)-2-methylmalate dehydratase large subunit: DW66_1862; 3-isopropylmalate/(R)-2-methylmalate dehydratase small subunit: DW66_1863.
(3) 2-Methylmaleate <=> D-erythro-3-Methylmalate. 2-Methylmaleate + H2O <=> D-erythro-3-Methylmalate (R03898, EC 4.2.1.35). Catalysed by 3-isopropylmalate/(R)-2-methylmalate dehydratase large subunit: DW66_1862; 3-isopropylmalate/(R)-2-methylmalate dehydratase small subunit: DW66_1863.
(4) D-erythro-3-Methylmalate <=> 2-Oxobutanoate. 2-Oxobutanoate + CO2 + NADH + H+ <=> D-erythro-3-Methylmalate + NAD+ (R00994, EC 1.1.1.85). Catalysed by 3-isopropylmalate dehydrogenase: DW66_1865.

Thiamine salvage pathway, HMP/HET => TMP (module M00899, partly present):
(1) 5-(2-Hydroxyethyl)-4-methylthiazole <=> 4-Methyl-5-(2-phosphooxyethyl)thiazole. Reaction R04448. No gene is listed for this step.
(2) New starting compound: 4-Amino-5-hydroxymethyl-2-methylpyrimidine <=> 4-Amino-2-methyl-5-(phosphooxymethyl)pyrimidine. ATP + 4-Amino-5-hydroxymethyl-2-methylpyrimidine <=> ADP + 4-Amino-2-methyl-5-(phosphooxymethyl)pyrimidine (R03471, EC 2.7.1.49). Catalysed by hydroxymethylpyrimidine/phosphomethylpyrimidine kinase: DW66_5015.
(3) 4-Amino-2-methyl-5-(phosphooxymethyl)pyrimidine <=> 4-Amino-5-hydroxymethyl-2-methylpyrimidine diphosphate. Reaction R04509 (DW66_5015), as in step 7 of module M00895.
(4) 4-Amino-5-hydroxymethyl-2-methylpyrimidine diphosphate + 4-Methyl-5-(2-phosphooxyethyl)thiazole <=> Thiamin monophosphate. 4-Amino-5-hydroxymethyl-2-methylpyrimidine diphosphate + 4-Methyl-5-(2-phosphooxyethyl)thiazole <=> Diphosphate + Thiamin monophosphate (R03223, EC 2.5.1.3). Catalysed by thiamine-phosphate pyrophosphorylase: DW66_5016.

Methionine degradation (module M00035, partly present):
(1) L-Methionine <=> S-Adenosyl-L-methionine. Orthophosphate + Diphosphate + S-Adenosyl-L-methionine <=> ATP + L-Methionine + H2O (R00177, EC 2.5.1.6). Catalysed by S-adenosylmethionine synthetase: DW66_5199.
(2) S-Adenosyl-L-methionine <=> S-Adenosyl-L-homocysteine. Reaction R04858. No gene is listed for this step.
(3) S-Adenosyl-L-homocysteine <=> L-Homocysteine. S-Adenosyl-L-homocysteine + H2O <=> Adenosine + L-Homocysteine (R00192, EC 3.13.2.1). Catalysed by adenosylhomocysteinase: DW66_5209.
(4) L-Serine + L-Homocysteine <=> L-Cystathionine. Reaction R01290. No gene is listed for this step.

Polyamine biosynthesis, arginine => agmatine => putrescine => spermidine (module M00133, partly present):
(1) L-Arginine <=> Agmatine. L-Arginine <=> Agmatine + CO2 (R00566, EC 4.1.1.19). Catalysed by arginine decarboxylase: DW66_3984; arginine decarboxylase: DW66_0582.
(2) Agmatine <=> Putrescine. Agmatine + H2O <=> Putrescine + Urea (R01157, EC 3.5.3.11). Catalysed by agmatinase: DW66_2054.
(3) New starting compound: S-Adenosyl-L-methionine <=> S-Adenosylmethioninamine. Reaction R00178. No gene is listed for this step.
(4) S-Adenosylmethioninamine + Putrescine <=> Spermidine. Reaction R01920. No gene is listed for this step.

GABA biosynthesis, eukaryotes, putrescine => GABA (module M00135, partly present):
(1) Putrescine <=> N-Acetylputrescine. Reaction R01156. No gene is listed for this step.
(2) N-Acetylputrescine <=> N4-Acetylaminobutanal. N-Acetylputrescine + H2O + Oxygen <=> N4-Acetylaminobutanal + Ammonia + Hydrogen peroxide (R04025, EC 1.4.3.4). Catalysed by monoamine oxidase: DW66_5217.
(3) N4-Acetylaminobutanal <=> 4-Acetamidobutanoate. N4-Acetylaminobutanal + NAD+ + H2O <=> 4-Acetamidobutanoate + NADH + H+ (R05050, EC 1.2.1.3). Catalysed by aldehyde dehydrogenase (NAD+): DW66_3459, DW66_3578, DW66_3595.
(4) 4-Acetamidobutanoate <=> 4-Aminobutanoate. Reaction R01987. No gene is listed for this step.

Acylglycerol degradation (module M00098, partly present):
(1) Triacylglycerol <=> 1,2-Diacyl-sn-glycerol. Triacylglycerol + H2O <=> 1,2-Diacyl-sn-glycerol + Fatty acid (R02250, EC 3.1.1.3). Catalysed by triacylglycerol lipase: DW66_5091.
(2) 1,2-Diacyl-sn-glycerol <=> 1-Acylglycerol. 1,2-Diacyl-sn-glycerol + H2O <=> 1-Acylglycerol + Fatty acid (R02687, EC 3.1.1.3). Catalysed by triacylglycerol lipase: DW66_5091.
(3) 1-Acylglycerol <=> Glycerol. Reaction R01351. No gene is listed for this step.

Glycogen degradation, glycogen => glucose-6P (module M00855, partly present):
(1) Starch <=> D-Glucose 1-phosphate. Starch + Orthophosphate <=> Amylose + D-Glucose 1-phosphate (R02111, EC 2.4.1.1). Catalysed by glycogen phosphorylase: DW66_5278; 4-alpha-glucanotransferase: DW66_3903.
(2) D-Glucose 1-phosphate <=> D-Glucose 6-phosphate (R08639, EC 5.4.2.2). Catalysed by phosphoglucomutase: DW66_3344; phosphomannomutase / phosphoglucomutase: DW66_5708.

GDP-DDmanHep biosynthesis, sedoheptulose-7P => GDP-DDmanHep (module M01028, partly present):
(1) Sedoheptulose 7-phosphate <=> D-glycero-alpha-D-manno-Heptose 7-phosphate (R09769, EC 5.3.1.28). Catalysed by D-sedoheptulose 7-phosphate isomerase: DW66_4759.
(2) D-glycero-alpha-D-manno-Heptose 7-phosphate <=> D-glycero-alpha-D-manno-Heptose 1,7-bisphosphate. Reaction R09770. No gene is listed for this step.
(3) D-glycero-alpha-D-manno-Heptose 1,7-bisphosphate <=> D-glycero-alpha-D-manno-Heptose 1-phosphate. D-glycero-alpha-D-manno-Heptose 1,7-bisphosphate + H2O <=> D-glycero-alpha-D-manno-Heptose 1-phosphate + Orthophosphate (R09771, EC 3.1.3.83). Catalysed by D-glycero-D-manno-heptose 1,7-bisphosphate phosphatase: DW66_0034.
(4) D-glycero-alpha-D-manno-Heptose 1-phosphate <=> GDP-D-glycero-alpha-D-manno-heptose. Reaction R09772. No gene is listed for this step.

Dimethylsulfoniopropionate (DMSP) degradation, demethylation pathway, DMSP => methanethiol (module M00990, partly present):
(1) S,S-Dimethyl-beta-propiothetin <=> 3-(Methylthio)propanoate. Reaction R10333. No gene is listed for this step.
(2) 3-(Methylthio)propanoate <=> 3-(Methylthio)propanoyl-CoA. ATP + 3-(Methylthio)propanoate + CoA <=> AMP + Diphosphate + 3-(Methylthio)propanoyl-CoA (R10820, EC 6.2.1.44). Catalysed by 3-(methylthio)propionyl---CoA ligase: DW66_3317.
(3) 3-(Methylthio)propanoyl-CoA <=> 3-(Methylthio)acryloyl-CoA. 3-(Methylthio)propanoyl-CoA + Acceptor <=> 3-(Methylthio)acryloyl-CoA + Reduced acceptor (R11130, EC 1.3.99.41). Catalysed by 3-(methylsulfanyl)propanoyl-CoA dehydrogenase: DW66_0378, DW66_0380, DW66_2873, DW66_3318.
(4) 3-(Methylthio)acryloyl-CoA <=> Methanethiol + Acetaldehyde. Reaction R10936. No gene is listed for this step.

Zeaxanthin biosynthesis, lycopene => beta-carotene => zeaxanthin (module M01045, partly present):
(1) Lycopene <=> gamma-Carotene. Reaction R05341. No gene is listed for this step.
(2) gamma-Carotene <=> beta-Carotene. Reaction R03824. No gene is listed for this step.
(3) beta-Carotene => beta-Cryptoxanthin. beta-Carotene + 2 Reduced ferredoxin + H+ + Oxygen <=> beta-Cryptoxanthin + 2 Oxidized ferredoxin + H2O (R07558, EC 1.14.15.24). Catalysed by beta-carotene 3-hydroxylase: DW66_2991.
(4) beta-Cryptoxanthin => Zeaxanthin. beta-Cryptoxanthin + 2 Reduced ferredoxin + H+ + Oxygen <=> Zeaxanthin + 2 Oxidized ferredoxin + H2O (R07559, EC 1.14.15.24). Catalysed by beta-carotene 3-hydroxylase: DW66_2991.

Further reactions:
- 3-Oxopropanoate <=> 3-Hydroxypropanoate. 3-Hydroxypropanoate + NADP+ <=> 3-Oxopropanoate + NADPH + H+ (R09289, EC 1.1.1.-). Catalysed by 3-hydroxy acid dehydrogenase / malonic semialdehyde reductase: DW66_0498, DW66_5098.
- 3-Hydroxypropionyl-CoA <=> Propenoyl-CoA. 3-Hydroxypropionyl-CoA <=> Propenoyl-CoA + H2O (R03045, EC 4.2.1.17). Catalysed by enoyl-CoA hydratase: DW66_2077, DW66_2945; 3-hydroxyacyl-CoA dehydrogenase / enoyl-CoA hydratase / 3-hydroxybutyryl-CoA epimerase / enoyl-CoA isomerase: DW66_1992.
- Propenoyl-CoA <=> Propanoyl-CoA. Propanoyl-CoA + NADP+ <=> Propenoyl-CoA + NADPH + H+ (R00919, EC 1.3.1.-). Catalysed by acrylyl-CoA reductase (NADPH): DW66_2653.
- 2-Hydroxymuconate <=> gamma-Oxalocrotonate (R03966, EC 5.3.2.6). Catalysed by 4-oxalocrotonate tautomerase: DW66_3394.
- 2-Hydroxy-5-methyl-cis,cis-muconate <=> 2-Oxo-5-methyl-cis-muconate (R05389, EC 5.3.2.6). Catalysed by 4-oxalocrotonate tautomerase: DW66_3394.
- 3-Oxo-OPC8-CoA <=> OPC6-CoA. OPC6-CoA + Acetyl-CoA <=> CoA + 3-Oxo-OPC8-CoA (R07891, EC 2.3.1.16). Catalysed by acetyl-CoA acyltransferase: DW66_1993.
- 3-Oxo-OPC6-CoA <=> OPC4-CoA. OPC4-CoA + Acetyl-CoA <=> CoA + 3-Oxo-OPC6-CoA (R07895, EC 2.3.1.16). Catalysed by acetyl-CoA acyltransferase: DW66_1993.
- 3-Oxo-OPC4-CoA <=> (+)-7-Isojasmonic acid CoA. (+)-7-Isojasmonic acid CoA + Acetyl-CoA <=> CoA + 3-Oxo-OPC4-CoA (R07899, EC 2.3.1.16). Catalysed by acetyl-CoA acyltransferase: DW66_1993.
- (R)-3-Hydroxybutanoyl-CoA <=> Crotonoyl-CoA. (R)-3-Hydroxybutanoyl-CoA <=> Crotonoyl-CoA + H2O (R03027, EC 4.2.1.55). Catalysed by 3-hydroxybutyryl-CoA dehydratase: DW66_4336.
- 2-Oxoglutarate <=> L-Glutamate. L-Glutamate + NADP+ + H2O <=> 2-Oxoglutarate + Ammonia + NADPH + H+ (R00248, EC 1.4.1.13, 1.4.1.4). Catalysed by glutamate dehydrogenase (NADP+): DW66_0679; glutamate synthase (NADPH) large chain: DW66_5313; glutamate synthase (NADPH) small chain: DW66_5312.
- D-Erythrose 4-phosphate + Glycerone phosphate <=> Sedoheptulose 1,7-bisphosphate. Sedoheptulose 1,7-bisphosphate <=> Glycerone phosphate + D-Erythrose 4-phosphate (R01829, EC 4.1.2.13). Catalysed by fructose-bisphosphate aldolase, class II: DW66_5192.
- 5'-Methylthioadenosine <=> 5-Methylthio-D-ribose. 5'-Methylthioadenosine + H2O <=> Adenine + 5-Methylthio-D-ribose (R01401, EC 3.2.2.9). Catalysed by adenosylhomocysteine nucleosidase: DW66_2981.
- 5'-Methylthioadenosine <=> S-Methyl-5-thio-D-ribose 1-phosphate. 5'-Methylthioadenosine + Orthophosphate <=> Adenine + S-Methyl-5-thio-D-ribose 1-phosphate (R01402, EC 2.4.2.28). Catalysed by purine-nucleoside/S-methyl-5'-thioadenosine phosphorylase / adenosine deaminase: DW66_0635.
- S-Methyl-5-thio-D-ribose 1-phosphate <=> S-Methyl-5-thio-D-ribulose 1-phosphate (R04420, EC 5.3.1.23). Catalysed by methylthioribose-1-phosphate isomerase: DW66_1696.
- 1,2-Dihydroxy-5-(methylthio)pent-1-en-3-one <=> 4-Methylthio-2-oxobutanoic acid. 1,2-Dihydroxy-5-(methylthio)pent-1-en-3-one + Oxygen <=> 4-Methylthio-2-oxobutanoic acid + Formate (R07364, EC 1.13.11.54). Catalysed by 1,2-dihydroxy-3-keto-5-methylthiopentene dioxygenase: DW66_1759.
- 4-Methylthio-2-oxobutanoic acid <=> L-Methionine. 4-Methylthio-2-oxobutanoic acid + L-Glutamate <=> L-Methionine + 2-Oxoglutarate (R07396, EC 2.6.1.57). Catalysed by aromatic-amino-acid transaminase: DW66_1848, DW66_3354.
- trans-Anhydromevalonate 5-phosphate <=> Isopentenyl phosphate. trans-Anhydromevalonate 5-phosphate <=> Isopentenyl phosphate + CO2 (R12895, EC 4.1.1.126). Catalysed by flavin prenyltransferase: DW66_0560.
- Phosphoenolpyruvate <=> Pyruvate. ATP + Pyruvate <=> ADP + Phosphoenolpyruvate (R00200, EC 2.7.1.40). Catalysed by pyruvate kinase: DW66_4133, DW66_4681.
- 2-Phosphoglycolate <=> Glycolate. 2-Phosphoglycolate + H2O <=> Glycolate + Orthophosphate (R01334, EC 3.1.3.18). Catalysed by phosphoglycolate phosphatase: DW66_0068, DW66_0425, DW66_1827.
- Glycolate + Oxygen <=> Glyoxylate + Hydrogen peroxide (R00475, EC 1.1.3.15). Catalysed by glycolate dehydrogenase FAD-linked subunit: DW66_3484; glycolate dehydrogenase FAD-binding subunit: DW66_3485; glycolate dehydrogenase iron-sulfur subunit: DW66_3486.
- Hydroxypyruvate <=> D-Glycerate. D-Glycerate + NADP+ <=> Hydroxypyruvate + NADPH + H+ (R01392, EC 1.1.1.79, 1.1.1.81). Catalysed by glyoxylate/hydroxypyruvate/2-ketogluconate reductase: DW66_4819.
- Uridine <=> alpha-D-Ribose 1-phosphate. Uridine + Orthophosphate <=> Uracil + alpha-D-Ribose 1-phosphate (R01876, EC 2.4.2.2). Catalysed by purine/pyrimidine-nucleoside phosphorylase: DW66_4079.
- D-Ribulose 1-phosphate <=> Glycerone phosphate. D-Ribulose 1-phosphate <=> Glycerone phosphate + Glycolaldehyde (R12696, EC 4.1.2.17). Catalysed by L-fuculose-phosphate aldolase: DW66_1917.
- Demethylmenaquinol <=> Menaquinol. Demethylmenaquinol + S-Adenosyl-L-methionine <=> Menaquinol + S-Adenosyl-L-homocysteine (R09736, EC 2.1.1.163). Catalysed by demethylmenaquinone methyltransferase / 2-methoxy-6-polyprenyl-1,4-benzoquinol methylase: DW66_5245.
- UDP-glucose <=> UDP-glucuronate. UDP-glucose + H2O + 2 NAD+ <=> UDP-glucuronate + 2 NADH + 2 H+ (R00286, EC 1.1.1.22). Catalysed by UDPglucose 6-dehydrogenase: DW66_3256.
- 3,4-Dihydroxy-L-phenylalanine <=> 4,5-seco-Dopa. 3,4-Dihydroxy-L-phenylalanine + Oxygen <=> 4,5-seco-Dopa (R08836, EC 1.13.11.-). Catalysed by 4,5-DOPA dioxygenase extradiol: DW66_1793.
- Coproporphyrin III <=> Fe-coproporphyrin III. Fe-coproporphyrin III + 2 H+ <=> Coproporphyrin III + Fe2+ (R11329, EC 4.99.1.9). Catalysed by protoporphyrin/coproporphyrin ferrochelatase: DW66_0763.
- Pyruvate <=> L-Alanine. L-Alanine + 2-Oxoglutarate <=> Pyruvate + L-Glutamate (R00258, EC 2.6.1.2). Catalysed by alanine-synthesizing transaminase: DW66_1796.
- N-Acetyl-L-citrulline <=> L-Citrulline. N-Acetyl-L-citrulline + H2O <=> Acetate + L-Citrulline (R09107, EC 3.5.1.16). Catalysed by acetylornithine deacetylase: DW66_3336, DW66_5432.
- Anthraniloyl-CoA <=> 2-Methylquinolin-4-ol. Anthraniloyl-CoA + 2 Malonyl-CoA <=> 2-Methylquinolin-4-ol + 3 CO2 + 3 CoA (R12049, EC 2.3.1.-). Catalysed by acyl carrier protein: DW66_1835.
- Indoleglycerol phosphate <=> Indole. Indoleglycerol phosphate <=> Indole + D-Glyceraldehyde 3-phosphate (R02340, EC 4.2.1.20). Catalysed by tryptophan synthase alpha chain: DW66_0056; tryptophan synthase beta chain: DW66_0057.
- Acetyl phosphate <=> Acetyl-CoA. Acetyl-CoA + Orthophosphate <=> CoA + Acetyl phosphate (R00230, EC 2.3.1.8). Catalysed by phosphate acetyltransferase: DW66_0792.
- Acetate <=> Acetyl-CoA. ATP + Acetate + CoA <=> AMP + Diphosphate + Acetyl-CoA (R00235, EC 6.2.1.1). Catalysed by acetyl-CoA synthetase: DW66_2073, DW66_4268, DW66_4939.
- L-Gulonate <=> L-Gulono-1,4-lactone. L-Gulono-1,4-lactone + H2O <=> L-Gulonate (R02933, EC 3.1.1.17). Catalysed by gluconolactonase: DW66_2038.
- 5,10-Methylenetetrahydrofolate <=> 5-Methyltetrahydrofolate. 5-Methyltetrahydrofolate + NAD+ <=> 5,10-Methylenetetrahydrofolate + NADH + H+ (R07168, EC 1.5.1.54). Catalysed by methylenetetrahydrofolate reductase (NADH): DW66_4859, DW66_5210.
- L-4-Hydroxyphenylglycine + L-Arginine + L-Serine <=> Nocardicin G. 5 ATP + 3 L-4-Hydroxyphenylglycine + L-Arginine + L-Serine + H2O <=> 5 AMP + 5 Diphosphate + Nocardicin G + L-4-Hydroxyphenylglycyl-L-arginine (R10880). Catalysed by MbtH protein: DW66_3688.
- D-Glyceraldehyde 3-phosphate <=> 3-Phospho-D-glycerate. D-Glyceraldehyde 3-phosphate + NADP+ + H2O <=> 3-Phospho-D-glycerate + NADPH + H+ (R01058, EC 1.2.1.9). Catalysed by glyceraldehyde-3-phosphate dehydrogenase (NADP+): DW66_3179.
- 6-Hydroxy-3-succinoylpyridine <=> 2,5-Dihydroxypyridine + Succinate semialdehyde. 6-Hydroxy-3-succinoylpyridine + 2 NADH + 2 H+ + Oxygen <=> 2,5-Dihydroxypyridine + Succinate semialdehyde + 2 NAD+ + H2O (R09472, EC 1.14.13.163). Catalysed by 6-hydroxy-3-succinoylpyridine 3-monooxygenase: DW66_0394.
- 5-Aminopentanal <=> 5-Aminopentanoate. 5-Aminopentanal + NAD+ + H2O <=> 5-Aminopentanoate + NADH + H+ (R12215, EC 1.2.1.19). Catalysed by aminobutyraldehyde dehydrogenase: DW66_1080, DW66_1414.
- Thiamin monophosphate <=> Thiamine. Thiamin monophosphate + H2O <=> Thiamine + Orthophosphate (R02135, EC 3.1.3.100). Catalysed by ribosome biogenesis GTPase / thiamine phosphate phosphatase: DW66_5136.
- L-Tryptophan <=> Tryptamine. L-Tryptophan <=> Tryptamine + CO2 (R00685, EC 4.1.1.105, 4.1.1.28). Catalysed by aromatic-L-amino-acid/L-tryptophan decarboxylase: DW66_2355.
- 2-trans,6-trans-Farnesal <=> Farnesoic acid. 2-trans,6-trans-Farnesal + NAD+ + H2O <=> Farnesoic acid + NADH + H+ (R08146, EC 1.2.1.3). Catalysed by aldehyde dehydrogenase (NAD+): DW66_3459, DW66_3578, DW66_3595.
- Naphthalene <=> cis-1,2-Dihydronaphthalene-1,2-diol. Naphthalene + Oxygen + NADH + H+ <=> cis-1,2-Dihydronaphthalene-1,2-diol + NAD+ (R02968, EC 1.14.12.12). Catalysed by naphthalene 1,2-dioxygenase ferredoxin component: DW66_2865.
- L-Threonine <=> 2-Oxobutanoate. L-Threonine <=> 2-Oxobutanoate + Ammonia (R00996, EC 4.3.1.19). Catalysed by threonine dehydratase: DW66_0724, DW66_3182, DW66_5390; L-serine/L-threonine ammonia-lyase: DW66_3251.
- S-Adenosyl-L-homocysteine <=> S-Ribosyl-L-homocysteine. S-Adenosyl-L-homocysteine + H2O <=> S-Ribosyl-L-homocysteine + Adenine (R00194, EC 3.2.2.9). Catalysed by adenosylhomocysteine nucleosidase: DW66_2981.
- L-Cystathionine <=> L-Cysteine. L-Cystathionine + H2O <=> L-Cysteine + Ammonia + 2-Oxobutanoate (R01001, EC 4.4.1.1). Catalysed by cystathionine gamma-lyase: DW66_4393.
- 7,8-Dihydroneopterin 3'-triphosphate <=> 6-Pyruvoyltetrahydropterin. 7,8-Dihydroneopterin 3'-triphosphate <=> 6-Pyruvoyltetrahydropterin + Triphosphate (R04286, EC 4.2.3.12). Catalysed by 6-pyruvoyltetrahydropterin/6-carboxytetrahydropterin synthase: DW66_2177.
- L-Tyrosine <=> Tyramine. L-Tyrosine <=> Tyramine + CO2 (R00736, EC 4.1.1.28). Catalysed by aromatic-L-amino-acid/L-tryptophan decarboxylase: DW66_2355.
- Ammonia <=> L-Glutamine. ATP + L-Glutamate + Ammonia <=> ADP + Orthophosphate + L-Glutamine (R00253, EC 6.3.1.2). Catalysed by glutamine synthetase: DW66_2451, DW66_3037, DW66_3427, DW66_4331, DW66_5283, DW66_5429, DW66_5430, DW66_5718.
- (2R)-3-Sulfolactate <=> 3-Sulfopyruvate. (2R)-3-Sulfolactate + NAD+ <=> 3-Sulfopyruvate + NADH + H+ (R07136, EC 1.1.1.37). Catalysed by malate dehydrogenase: DW66_0662.
- Propanoyl-CoA <=> Propenoyl-CoA. Electron-transferring flavoprotein + Propanoyl-CoA <=> Reduced electron-transferring flavoprotein + Propenoyl-CoA (R04432, EC 1.3.8.1). Catalysed by butyryl-CoA dehydrogenase: DW66_2076.
- 3-Oxopropanoate <=> Acetyl-CoA. 3-Oxopropanoate + CoA + NAD+ <=> Acetyl-CoA + CO2 + NADH + H+ (R00705, EC 1.2.1.18, 1.2.1.27). Catalysed by malonate-semialdehyde dehydrogenase (acetylating) / methylmalonate-semialdehyde dehydrogenase: DW66_0614, DW66_2666, DW66_4900.
- 3-Oxopropanoate <=> Acetyl-CoA. 3-Oxopropanoate + CoA + NADP+ <=> Acetyl-CoA + CO2 + NADPH + H+ (R00706, EC 1.2.1.18). Catalysed by malonate-semialdehyde dehydrogenase (acetylating) / methylmalonate-semialdehyde dehydrogenase: DW66_0614, DW66_2666, DW66_4900.
- 5-Carboxymethyl-2-hydroxymuconate <=> 5-Carboxy-2-oxohept-3-enedioate (R04379, EC 5.3.3.10). Catalysed by 5-carboxymethyl-2-hydroxymuconate isomerase: DW66_4391.
- 2-Hydroxycyclohexane-1-carbonyl-CoA <=> 2-Oxocyclohexane-1-carbonyl-CoA. 2-Hydroxycyclohexane-1-carbonyl-CoA + NAD+ <=> 2-Oxocyclohexane-1-carbonyl-CoA + NADH + H+ (R05582, EC 1.1.1.-). Catalysed by 2-hydroxycyclohexanecarboxyl-CoA dehydrogenase: DW66_2651.
- Acetoacetate <=> (R)-3-Hydroxybutanoate. (R)-3-Hydroxybutanoate + NAD+ <=> Acetoacetate + NADH + H+ (R01361, EC 1.1.1.30). Catalysed by 3-hydroxybutyrate dehydrogenase: DW66_2887.
- 1-Dephospho-KDO2-lipid A <=> 1-PEtN-KDO2-lipid A. Phosphatidylethanolamine + 1-Dephospho-KDO2-lipid A <=> Diacylglycerol + 1-PEtN-KDO2-lipid A (R12202, EC 2.7.8.43). Catalysed by lipid A ethanolaminephosphotransferase: DW66_4390.
- 3-Aminopropanal <=> beta-Alanine. 3-Aminopropanal + NAD+ + H2O <=> beta-Alanine + NADH + H+ (R00904, EC 1.2.1.3). Catalysed by aldehyde dehydrogenase (NAD+): DW66_3459, DW66_3578, DW66_3595.
- 8-Amino-7-(carboxyamino)nonanoate <=> Dethiobiotin. 8-Amino-7-(carboxyamino)nonanoate + ATP <=> Dethiobiotin + ADP + Orthophosphate (R12934, EC 6.3.3.3). Catalysed by dethiobiotin synthetase: DW66_0376.
- CDP-4-dehydro-6-deoxy-D-glucose <=> CDP-4-dehydro-3,6-dideoxy-D-glucose. CDP-4-dehydro-3,6-dideoxy-D-glucose + NAD+ + H2O <=> CDP-4-dehydro-6-deoxy-D-glucose + NADH + H+ (R03391, EC 1.17.1.1). Catalysed by CDP-4-dehydro-6-deoxyglucose reductase, E3: DW66_5461, DW66_5581.
- CDP-4-dehydro-6-deoxy-D-glucose <=> CDP-4-dehydro-3,6-dideoxy-D-glucose. CDP-4-dehydro-3,6-dideoxy-D-glucose + NADP+ + H2O <=> CDP-4-dehydro-6-deoxy-D-glucose + NADPH + H+ (R03392, EC 1.17.1.1). Catalysed by CDP-4-dehydro-6-deoxyglucose reductase, E3: DW66_5461, DW66_5581.
- 1D-myo-Inositol 3-phosphate <=> myo-Inositol. 1D-myo-Inositol 3-phosphate + H2O <=> myo-Inositol + Orthophosphate (R01187, EC 3.1.3.25). Catalysed by myo-inositol-1(or 4)-monophosphatase: DW66_0867.
- 5-Hydroxy-L-tryptophan <=> Serotonin. 5-Hydroxy-L-tryptophan <=> Serotonin + CO2 (R02701, EC 4.1.1.28). Catalysed by aromatic-L-amino-acid/L-tryptophan decarboxylase: DW66_2355.
- 3,4-Dihydroxy-L-phenylalanine <=> Dopamine. 3,4-Dihydroxy-L-phenylalanine <=> Dopamine + CO2 (R02080, EC 4.1.1.28). Catalysed by aromatic-L-amino-acid/L-tryptophan decarboxylase: DW66_2355.
- (S)-Malate <=> Pyruvate + CO2. (S)-Malate + NADP+ <=> Pyruvate + CO2 + NADPH + H+ (R00216, EC 1.1.1.40). Catalysed by malate dehydrogenase (oxaloacetate-decarboxylating)(NADP+): DW66_5322.
- UDP-alpha-D-galactose <=> UDP-glucose. UDP-glucose <=> UDP-alpha-D-galactose (R00291, EC 5.1.3.2). Catalysed by UDP-glucose 4-epimerase: DW66_0512, DW66_3057.
- sn-Glycerol 3-phosphate <=> 1-Acyl-sn-glycerol 3-phosphate. sn-Glycerol 3-phosphate + Acyl-CoA <=> 1-Acyl-sn-glycerol 3-phosphate + CoA (R00851, EC 2.3.1.15). Catalysed by glycerol-3-phosphate O-acyltransferase: DW66_1120, DW66_1454.
